One subsystem of 2702.329 (emmamglass/bacterialvaginosis_interactions), a genome-scale metabolic model of Gardnerella vaginalis: 3 reactions and 2 genes.
The model file names no subsystems; reactions are grouped by the subsystem or pathway that their identifiers have in BiGG, VMH, KEGG or MetaCyc, so a group may be only a fragment of its pathway.
The model names genes by KEGG entries, such as gvg:HMPREF0421_20336. These are probably homologs, not this organism's own genes.

reaction | equation | compartment | EC | gene rule | PMID
PYRIDOXINE-4-DEHYDROGENASE-RXN | Pyridoxol + NADP <=> Pyridoxal + NADPH + H+ | cytosol | 1.1.1.65 | gvg:HMPREF0421_20336 | -
ATP:pyridoxal 5'-phosphotransferase | ATP + Pyridoxal <=> Pyridoxal phosphate + ADP + H+ | cytosol | 2.7.1.35 | - | -
O-Phospho-4-hydroxy-L-threonine phospho-lyase (adding water) | 4-(Phosphonooxy)-threonine + H2O => 4-Hydroxy-L-threonine + Phosphate | cytosol | 4.2.3.1 | gvh:HMPREF9231_0704 | -

Genes: gvg:HMPREF0421_20336, gvh:HMPREF9231_0704

Subsystem: Vitamin B6 metabolism